One subsystem of bin24.mdl (vicru93/Community-scale-metabolic-modelling-in-AD), a genome-scale metabolic model of an organism or community that the file does not name: 11 reactions and 20 genes.
The model file names no subsystems; reactions are grouped by the subsystem or pathway that their identifiers have in BiGG, VMH, KEGG or MetaCyc, so a group may be only a fragment of its pathway.

1. Carbon-dioxide:ammonia ligase (ADP-forming,carbamate-phosphorylating), EC 6.3.4.16
   H2O + 2 ATP + CO2 + NH3 -> 2 ADP + Phosphate + 3 H+ + Carbamoylphosphate  (cytosol)
   Genes: bin24_SPAdes_re-assembly_contigs.fa_assembly.RAST.CDS.1229 and bin24_SPAdes_re-assembly_contigs.fa_assembly.RAST.CDS.1229_mRNA
   Rhea 10627; KEGG R00149; MetaNetX MNXR96884

2. (S)-1-pyrroline-5-carboxylate:NADP+ oxidoreductase, EC 1.5.1.12
   2 H2O + NADP + 1-Pyrroline-5-carboxylate <-> NADPH + L-Glutamate + H+  (cytosol)
   Genes: bin24_SPAdes_re-assembly_contigs.fa_assembly.RAST.CDS.338
   Rhea 24885; KEGG R00708; MetaNetX MNXR106651, MNXR138986

3. L-glutamine:D-fructose-6-phosphate isomerase (deaminating), EC 2.6.1.16
   L-Glutamine + D-fructose-6-phosphate <-> L-Glutamate + D-Glucosamine phosphate  (cytosol)
   Genes: bin24_SPAdes_re-assembly_contigs.fa_assembly.RAST.CDS.1086_mRNA and bin24_SPAdes_re-assembly_contigs.fa_assembly.RAST.CDS.1728 and bin24_SPAdes_re-assembly_contigs.fa_assembly.RAST.CDS.1850 and bin24_SPAdes_re-assembly_contigs.fa_assembly.RAST.CDS.1728_mRNA and bin24_SPAdes_re-assembly_contigs.fa_assembly.RAST.CDS.1086 and bin24_SPAdes_re-assembly_contigs.fa_assembly.RAST.CDS.1850_mRNA
   Rhea 13238, 13240; KEGG R00768; MetaNetX MNXR138476

4. L-Glutamate:NAD+ oxidoreductase (deaminating), EC 1.4.1.4, 1.4.1.3, 1.4.1.2
   H2O + NAD + L-Glutamate <-> NADH + NH3 + 2-Oxoglutarate + H+  (cytosol)
   Genes: bin24_SPAdes_re-assembly_contigs.fa_assembly.RAST.CDS.815
   Rhea 15136; KEGG R00243; MetaNetX MNXR100085

5. L-Glutamate:NADP+ oxidoreductase (deaminating), EC 1.4.1.4, 1.4.1.3
   H2O + NADP + L-Glutamate <-> NADPH + NH3 + 2-Oxoglutarate + H+  (cytosol)
   Genes: bin24_SPAdes_re-assembly_contigs.fa_assembly.RAST.CDS.815
   Rhea 11615; KEGG R00248; MetaNetX MNXR100086

6. L-Aspartate:2-oxoglutarate aminotransferase, EC 2.6.1.1
   2-Oxoglutarate + L-Aspartate <-> L-Glutamate + Oxaloacetate  (cytosol)
   Genes: bin24_SPAdes_re-assembly_contigs.fa_assembly.RAST.CDS.1273_mRNA and bin24_SPAdes_re-assembly_contigs.fa_assembly.RAST.CDS.817 and bin24_SPAdes_re-assembly_contigs.fa_assembly.RAST.CDS.1273 and bin24_SPAdes_re-assembly_contigs.fa_assembly.RAST.CDS.817_mRNA
   Rhea 21827; KEGG R00355; MetaNetX MNXR96079

7. L-Glutamate:ammonia ligase (ADP-forming), EC 6.3.1.2
   ATP + NH3 + L-Glutamate -> ADP + Phosphate + L-Glutamine + H+  (cytosol)
   Genes: bin24_SPAdes_re-assembly_contigs.fa_assembly.RAST.CDS.1513_mRNA and bin24_SPAdes_re-assembly_contigs.fa_assembly.RAST.CDS.1513 and bin24_SPAdes_re-assembly_contigs.fa_assembly.RAST.CDS.1240_mRNA and bin24_SPAdes_re-assembly_contigs.fa_assembly.RAST.CDS.1240
   Rhea 16172; KEGG R00253; MetaNetX MNXR100024

8. L-Glutamine amidohydrolase, EC 6.3.5.5, 3.5.1.2, 6.3.5.4, 3.5.1.38
   H2O + L-Glutamine -> NH3 + L-Glutamate  (cytosol)
   Genes: bin24_SPAdes_re-assembly_contigs.fa_assembly.RAST.CDS.221 and bin24_SPAdes_re-assembly_contigs.fa_assembly.RAST.CDS.1840
   Rhea 15890, 15892; KEGG R00256; MetaNetX MNXR100030

9. L-Aspartate:ammonia ligase (AMP-forming), EC 6.3.1.1, 6.3.5.4
   ATP + NH3 + L-Aspartate -> PPi + AMP + 2 H+ + L-Asparagine  (cytosol)
   Rhea 11375, 11373; KEGG R00483; MetaNetX MNXR96060

10. L-Citrulline:L-aspartate ligase (AMP-forming), EC 6.3.4.5
   ATP + L-Aspartate + Citrulline -> PPi + AMP + 2 H+ + L-Argininosuccinate  (cytosol)
   Rhea 10933, 10935; KEGG R01954; MetaNetX MNXR95949, MNXR141914

11. 2-(Nomega-L-arginino)succinate arginine-lyase (fumarate-forming), EC 4.3.2.1
   L-Argininosuccinate -> L-Arginine + Fumarate  (cytosol)
   Rhea 24023; KEGG R01086; MetaNetX MNXR95948

Subsystem: Alanine, aspartate and glutamate metabolism